Serine Biosynthesis in [Mannheimia] succiniciproducens MBEL55E
Subsystem of Mannheimia succiniciproducens MBEL55E SEED model (ModelSEED/ProjectNotebooks), a genome-scale metabolic model of [Mannheimia] succiniciproducens MBEL55E. It holds 3 reactions and 3 genes.

1. 3-Phospho-D-glycerate:NAD+ 2-oxidoreductase, EC 1.1.1.95
   NAD + 3-Phosphoglycerate <=> NADH + H+ + 3-Phosphonooxypyruvate  (cytosol)
   Genes: peg.1635

2. 3-Phosphoserine:2-oxoglutarate aminotransferase, EC 2.6.1.52
   2-Oxoglutarate + phosphoserine <=> L-Glutamate + 3-Phosphonooxypyruvate  (cytosol)
   Genes: peg.1478

3. L-O-Phosphoserine phosphohydrolase, EC 3.1.3.3
   H2O + phosphoserine => Phosphate + L-Serine + H+  (cytosol)
   Genes: peg.1649

Genes: peg.1635, peg.1478, peg.1649